Lactobacillus reuteri strain KLR2002 (Tjmoutinho/Lactobacillus): Fatty acid elongation
Organism: Limosilactobacillus reuteri
13 reactions and 2 genes.
The model file names no subsystems; reactions are grouped by the subsystem or pathway that their identifiers have in BiGG, VMH, KEGG or MetaCyc, so a group may be only a fragment of its pathway.

- NAD + (S)-3-Hydroxyhexadecanoyl-CoA <=> NADH + H+ + 3-Oxopalmitoyl-CoA in the cytosol. (S)-3-Hydroxyhexadecanoyl-CoA:NAD+ oxidoreductase (EC 1.1.1.211, 1.1.1.35), encoded by 1598_._296_._peg_._563 or 1598_._296_._peg_._563.
- Acetyl-CoA + Myristoyl-CoA <=> CoA + 3-Oxopalmitoyl-CoA in the cytosol. myristoyl-CoA:acetylCoA C-myristoyltransferase (EC 2.3.1.155, 2.3.1.16), encoded by 1598_._296_._peg_._1036.
- Acetyl-CoA + Hexanoyl-CoA <=> CoA + 3-Oxooctanoyl-CoA in the cytosol. Hexanoyl-CoA:acetyl-CoA C-acyltransferase (EC 2.3.1.16), encoded by 1598_._296_._peg_._1036.
- NAD + (S)-Hydroxyoctanoyl-CoA <=> NADH + H+ + 3-Oxooctanoyl-CoA in the cytosol. (S)-Hydroxyoctanoyl-CoA:NAD+ oxidoreductase (EC 1.1.1.211, 1.1.1.35), encoded by 1598_._296_._peg_._563 or 1598_._296_._peg_._563.
- NAD + (S)-3-Hydroxytetradecanoyl-CoA <=> NADH + H+ + 3-Oxotetradecanoyl-CoA in the cytosol. (S)-3-Hydroxytetradecanoyl-CoA:NAD+ oxidoreductase (EC 1.1.1.211, 1.1.1.35), encoded by 1598_._296_._peg_._563 or 1598_._296_._peg_._563.
- Acetyl-CoA + Lauroyl-CoA <=> CoA + 3-Oxotetradecanoyl-CoA in the cytosol. Lauroyl-CoA:acetyl-CoA C-acyltransferase (EC 2.3.1.16), encoded by 1598_._296_._peg_._1036.
- NAD + (S)-Hydroxydecanoyl-CoA <=> NADH + H+ + 3-Oxodecanoyl-CoA in the cytosol. (S)-Hydroxydecanoyl-CoA:NAD+ oxidoreductase (EC 1.1.1.211, 1.1.1.35), encoded by 1598_._296_._peg_._563 or 1598_._296_._peg_._563.
- Acetyl-CoA + Octanoyl-CoA <=> CoA + 3-Oxodecanoyl-CoA in the cytosol. Octanoyl-CoA:acetyl-CoA C-acyltransferase (EC 2.3.1.16), encoded by 1598_._296_._peg_._1036.
- Acetyl-CoA + Decanoyl-CoA <=> CoA + 3-Oxododecanoyl-CoA in the cytosol. Decanoyl-CoA:acetyl-CoA C-acyltransferase (EC 2.3.1.16), encoded by 1598_._296_._peg_._1036.
- NAD + (S)-3-Hydroxydodecanoyl-CoA <=> NADH + H+ + 3-Oxododecanoyl-CoA in the cytosol. (S)-3-Hydroxydodecanoyl-CoA:NAD+ oxidoreductase (EC 1.1.1.211, 1.1.1.35), encoded by 1598_._296_._peg_._563 or 1598_._296_._peg_._563.
- NAD + (S)-3-Hydroxyacyl-CoA <=> NADH + H+ + 3-Oxoacyl-CoA in the cytosol. (3S)-3-Hydroxyacyl-CoA:NAD+ oxidoreductase (EC 1.1.1.-, 1.1.1.211, 1.1.1.35), encoded by 1598_._296_._peg_._563.
- NAD + (S)-Hydroxyhexanoyl-CoA <=> NADH + H+ + 3-Oxohexanoyl-CoA in the cytosol. (S)-Hydroxyhexanoyl-CoA:NAD+ oxidoreductase (EC 1.1.1.211, 1.1.1.35), encoded by 1598_._296_._peg_._563 or 1598_._296_._peg_._563.
- Acetyl-CoA + Butyryl-CoA <=> CoA + 3-Oxohexanoyl-CoA in the cytosol. butanoyl-CoA:acetyl-CoA C-butanoyltransferase (EC 2.3.1.16, 2.3.1.9), encoded by 1598_._296_._peg_._1036 or 1598_._296_._peg_._1036.

Genes: 1598_._296_._peg_._563, 1598_._296_._peg_._1036